benzoate biosynthesis II (CoA-independent, non-beta-oxidative) in an organism or community that the file does not name
Subsystem of GCF_000203855.3_ASM20385v3_genomic (zimmmermann-kogadeeva-group/GEMsembler), a genome-scale metabolic model of an organism or community that the file does not name. It holds 6 reactions and 2 genes.

1. 4-hydroxybenzaldehyde:NAD+ oxidoreductase, EC 1.2.1.28
   H2O + NAD + p-Hydroxybenzaldehyde <=> 2 H+ + NADH + 4-Hydroxybenzoate  (cytosol)

2. Benzaldehyde:NAD+ oxidoreductase, EC 1.2.1.28
   H2O + NAD + Benzaldehyde <=> 2 H+ + NADH + Benzoate  (cytosol)

3. p-Methylbenzaldehyde:NADP+ oxidoreductase, EC 1.2.1.28
   H2O + NADP + p-Tolualdehyde <=> 2 H+ + NADPH + Toluate  (cytosol)
   Genes: NC_004567.2_2751340_2752707 or NC_004567.2_47257_48570

4. rxn03934, EC 1.2.1.28
   H2O + NADP + o-Tolualdehyde <=> 2 H+ + NADPH + o-Toluate  (cytosol)
   Genes: NC_004567.2_2751340_2752707 or NC_004567.2_47257_48570

5. rxn03935, EC 1.2.1.28
   H2O + NADP + m-Tolualdehyde <=> 2 H+ + NADPH + m-toluate  (cytosol)
   Genes: NC_004567.2_2751340_2752707 or NC_004567.2_47257_48570

6. 3-hydroxybenzaldehyde:NAD+ oxidoreductase, EC 1.2.1.28
   H2O + NAD + 3-Hydroxybenzaldehyde <=> 2 H+ + NADH + 3-Hydroxybenzoate  (cytosol)

Genes: NC_004567.2_2751340_2752707, NC_004567.2_47257_48570